bin35.fa_assembly.RAST.mdl (vicru93/Community-scale-metabolic-modelling-in-AD): Lysine biosynthesis
Organism: an organism or community that the file does not name
8 reactions and 10 genes.
The model file names no subsystems; reactions are grouped by the subsystem or pathway that their identifiers have in BiGG, VMH, KEGG or MetaCyc, so a group may be only a fragment of its pathway.

1. UDP-N-acetylmuramoyl-L-alanyl-D-glutamate:(L)-meso-2,6-diaminoheptanedioate gamma-ligase (ADP-forming) (rxn02011_c0), EC 6.3.2.13
   ATP + meso-2,6-Diaminopimelate + UDP-N-acetylmuramoyl-L-alanyl-D-glutamate → ADP + Phosphate + H+ + UDP-N-acetylmuramoyl-L-alanyl-D-gamma-glutamyl-meso-2-6-diaminopimelate  (cytosol)
   Genes: bin35.fa_assembly.RAST.CDS.1955_mRNA and bin35.fa_assembly.RAST.CDS.1955

2. UDP-N-acetylmuramoyl-L-alanyl-D-glutamyl-meso-2,6-diaminoheptanedioate:D-alanyl-D-alanine ligase(ADP-forming) (rxn03164_c0), EC 6.3.2.15, 6.3.2.10
   ATP + Ala-Ala + UDP-N-acetylmuramoyl-L-alanyl-D-gamma-glutamyl-meso-2-6-diaminopimelate → ADP + Phosphate + H+ + UDP-N-acetylmuramoyl-L-alanyl-D-glutamyl-6-carboxy-L-lysyl-D-alanyl- D-alanine  (cytosol)
   Genes: bin35.fa_assembly.RAST.CDS.1956_mRNA and bin35.fa_assembly.RAST.CDS.1956

3. meso-2,6-diaminoheptanedioate:NADP+ oxidoreductase (deaminating) (rxn01991_c0), EC 1.4.1.16
   H2O + NADP + meso-2,6-Diaminopimelate ⇌ NADPH + NH3 + H+ + L-2-Amino-6-oxopimelate  (cytosol)
   Genes: bin35.fa_assembly.RAST.CDS.1732_mRNA and bin35.fa_assembly.RAST.CDS.1732

4. rxn03012 (rxn03012_c0), EC 3.5.99.-
   L-2-Amino-6-oxopimelate → H2O + H+ + tetrahydrodipicolinate  (cytosol)

5. 2,3,4,5-Tetrahydrodipicolinate:NADP+ oxidoreductase (rxn02929_c0), EC 1.3.1.26
   NADP + tetrahydrodipicolinate ⇌ NADPH + H+ + Dihydrodipicolinate  (cytosol)
   Genes: bin35.fa_assembly.RAST.CDS.1838 and bin35.fa_assembly.RAST.CDS.1838_mRNA

6. 2,3,4,5-tetrahydrodipicolinate:NADP+ 4-oxidoreductase (rxn39452_c0)
   H2O + NADP + tetrahydrodipicolinate ⇌ NADPH + H+ + (2S,4S)-4-Hydroxy-2,3,4,5-tetrahydrodipicolinate  (cytosol)
   Genes: bin35.fa_assembly.RAST.CDS.1838 and bin35.fa_assembly.RAST.CDS.1838_mRNA

7. 2,3,4,5-tetrahydrodipicolinate:NAD+ 4-oxidoreductase (rxn39451_c0), EC 1.17.1.8
   H2O + NAD + tetrahydrodipicolinate ⇌ NADH + H+ + (2S,4S)-4-Hydroxy-2,3,4,5-tetrahydrodipicolinate  (cytosol)
   Genes: bin35.fa_assembly.RAST.CDS.1838 and bin35.fa_assembly.RAST.CDS.1838_mRNA

8. meso-2,6-diaminoheptanedioate carboxy-lyase (L-lysine-forming) (rxn00313_c0), EC 4.1.1.20
   H+ + meso-2,6-Diaminopimelate → CO2 + L-Lysine  (cytosol)
   Genes: bin35.fa_assembly.RAST.CDS.1044_mRNA and bin35.fa_assembly.RAST.CDS.1044

Genes: bin35.fa_assembly.RAST.CDS.1955_mRNA, bin35.fa_assembly.RAST.CDS.1955, bin35.fa_assembly.RAST.CDS.1732_mRNA, bin35.fa_assembly.RAST.CDS.1732, bin35.fa_assembly.RAST.CDS.1044_mRNA, bin35.fa_assembly.RAST.CDS.1044, bin35.fa_assembly.RAST.CDS.1956_mRNA, bin35.fa_assembly.RAST.CDS.1956, bin35.fa_assembly.RAST.CDS.1838, bin35.fa_assembly.RAST.CDS.1838_mRNA